Genome-scale model of Yarrowia lipolytica W29 (yhong075-sketch/iyali26_gem): Phenylalanine metabolism
Organism: Yarrowia lipolytica
5 reactions and 10 genes.

reaction | equation | compartment | EC | gene rule | PMID
2-phenylacetamide amidohydrolase | H2O + 2 → ammonium + Phenylacetic_acid | cytoplasm | 3.5.1.4 | YALI1_E41276g [YALI1E41276g] or YALI1_F21875g [YALI1F21875g] | -
Phenethylamine:oxygen oxidoreductase (deaminating) | H2O + oxygen + Phenethylamine ⇌ ammonium + hydrogen peroxide + phenylacetaldehyde | cytoplasm | 1.4.3.- | YALI1_C25512g [YALI1C25512g] or YALI1_C31510g [YALI1C31510g] | -
Phenylacetaldehyde:NAD+ oxidoreductase | H2O + NAD + phenylacetaldehyde → 2 H+_p+1 + NADH + Phenylacetic acid | cytoplasm | 1.2.1.19, 1.2.1.3, 1.2.1.5, 1.2.1.39 | YALI1_D10197g [YALI1D10197g] or YALI1_F06858g [YALI1F06858g] | -
phenylpyruvate decarboxylase | H+_p+1 + keto-phenylpyruvate → carbon dioxide + phenylacetaldehyde | cytoplasm | 4.1.1.43, 2.2.1.6 | YALI1_D12832g [YALI1D12832g] or YALI1_C00293g [YALI1C00293g] or YALI1_D08884g [YALI1D08884g] | -
NO NAME | H+_p+1 + oxygen + NADH + Phenylacetic acid → H2O + NAD + 2-Hydroxyphenylacetate | cytoplasm | - | YALI1_F05415g [YALI1F05415g] | -